The Consensus Genome-Scale Metabolic Model of Yeast (hongzhonglu/digital_cell_course): Butanoate metabolism
Organism: Saccharomyces cerevisiae S288C
5 reactions and 5 genes.

1. acetaldehyde condensation (r_0095), EC 4.1.1.-, 4.1.1.1, 4.1.1.43, 4.1.1.74
   2 acetaldehyde => (R)-acetoin  (cytoplasm)
   Genes: PDC6 or PDC1 or PDC5
   Evidence: PMID 12902239
   MetaNetX MNXR95211

2. (R)-Acetoin:NAD+ oxidoreductase (r_4153), EC 1.1.1.303
   H+ + NADH + diacetyl => (R)-acetoin + NAD  (cytoplasm)
   Genes: BDH2
   KEGG R02855; MetaNetX MNXR95419
   Note: added after new annotation (PR #142) | rxnDirection curated (PR #227)

3. Probable diacetyl reductase [(R)-acetoin forming] 2 (EC 1.1.1.303) (r_4154)
   NAD [nucleus] + (R)-acetoin [nucleus] <=> H+ [cytoplasm] + diacetyl [nucleus] + NADH [nucleus]
   Genes: BDH2
   KEGG R02855; MetaNetX MNXR95419
   Note: added after new annotation (PR #142)

4. Acetoacetate:CoA ligase (AMP-forming) (r_4396), EC 6.2.1.16
   ATP + CoA + acetoacetate => acetoacetyl-CoA + AMP + diphosphate  (cytoplasm)
   KEGG R01357; MetaNetX MNXR95136
   Note: added after the Biolog update (PR #149); rhea:16117;acetoacetate_C Source

5. meso-2,3-butanediol dehydrogenase (r_4763), EC 1.1.1.-
   NAD + meso-2,3-butanediol <=> H+ + NADH + acetoin  (cytoplasm)
   Genes: BDH2 or BDH1
   KEGG R10504; MetaNetX MNXR195390
   Note: New rxns from databases curation (PR #304)

Genes: PDC6, PDC1, PDC5, BDH2, BDH1